pair9_20-370REF (csiro/PLUM): Nucleotide Metabolism
Organism: Pseudomonas aeruginosa PAO1
3 reactions.
The model file names no subsystems; reactions are grouped by the subsystem or pathway that their identifiers have in BiGG, VMH, KEGG or MetaCyc, so a group may be only a fragment of its pathway.

1. ATP deoxyguanosine 5'-phosphotransferase
   Deoxyguanosine + ATP -> DGMP C10H12N5O7P + ADP  (cytosol)

2. DHORD7
   (S)-Dihydroorotate + Coenzyme ferredoxin 420-2 (oxidized) -> Coenzyme ferredoxin 420-2 (reduced) + Orotate C5H3N2O4  (cytosol)

3. NAD kinase dTTP
   DTTP C10H13N2O14P3 + Nicotinamide adenine dinucleotide -> DTDP C10H13N2O11P2 + Nicotinamide adenine dinucleotide phosphate  (cytosol)